Terpenoid backbone biosynthesis in Limosilactobacillus reuteri
Subsystem of Lactobacillus reuteri strain KLR2003 (Tjmoutinho/Lactobacillus), a genome-scale metabolic model of Limosilactobacillus reuteri. It holds 9 reactions and 8 genes.
The model file names no subsystems; reactions are grouped by the subsystem or pathway that their identifiers have in BiGG, VMH, KEGG or MetaCyc, so a group may be only a fragment of its pathway.

reaction | equation | compartment | EC | gene rule | PMID
rxn01607_c: ATP:(R)-mevalonate 5-phosphotransferase | ATP + Mevalonic acid <-> ADP + H+ + 5-phosphomevalonate | cytosol | 2.7.1.36 | 1598_._297_._peg_._720 or 1598_._297_._peg_._713 | -
rxn02322_c: ATP:(R)-5-phosphomevalonate phosphotransferase | ATP + H+ + 5-phosphomevalonate <-> ADP + 5-diphosphomevalonate | cytosol | 2.7.4.2 | 1598_._297_._peg_._718 | -
rxn00829_c: ATP:(R)-5-diphosphomevalonate carboxy-lyase (adding ATP; isopentenyl-diphosphate-forming) | ATP + 5-diphosphomevalonate -> ADP + Phosphate + CO2 + Isopentenyldiphosphate | cytosol | 4.1.1.33 | 1598_._297_._peg_._719 | -
rxn00830_c: Isopentenyl-diphosphate delta3-delta2-isomerase | Isopentenyldiphosphate <-> DMAPP | cytosol | 5.3.3.2 | 1598_._297_._peg_._717 | -
rxn01213_c: Dimethylallyl-diphosphate:isopentenyl-diphosphate | Isopentenyldiphosphate + DMAPP -> PPi + H+ + Geranyldiphosphate | cytosol | 2.5.1.1 | 1598_._297_._peg_._1138 | -
rxn01466_c: Geranyl-diphosphate:isopentenyl-diphosphate geranyltrans-transferase | Isopentenyldiphosphate + Geranyldiphosphate -> PPi + H+ + Farnesyldiphosphate | cytosol | 2.5.1.10 | 1598_._297_._peg_._1138 or 1598_._297_._peg_._1138 | -
rxn09345_c: Undecaprenyl diphosphate synthase | 8 Isopentenyldiphosphate + Farnesyldiphosphate <-> 8 PPi + 8 H+ + Bactoprenyl diphosphate | cytosol | 2.5.1.31 | 1598_._297_._peg_._640 | -
rxn13477_c: (2E,6E)-farnesyl-diphosphate:isopentenyl-diphosphate farnesyltranstransferase (adding 3 isopentenyl units) | 3 Isopentenyldiphosphate + Farnesyldiphosphate -> 3 PPi + 3 H+ + all-trans-Hexaprenyl diphosphate | cytosol | 2.5.1.83 | - | -
rxn01500_c: (R)-Mevalonate:NAD+ oxidoreductase (CoA-acetylating) | 2 NAD + CoA + Mevalonic acid <-> 2 NADH + 2 H+ + HMG-CoA | cytosol | 1.1.1.88 | 1598_._297_._peg_._1644 | -

Genes: 1598_._297_._peg_._717, 1598_._297_._peg_._719, 1598_._297_._peg_._720, 1598_._297_._peg_._713, 1598_._297_._peg_._1644, 1598_._297_._peg_._1138, 1598_._297_._peg_._718, 1598_._297_._peg_._640